# Novobiocin biosynthesis - Alteromonas australica DE170
KEGG pathway aaus00401
Organism: Alteromonas australica DE170 (Prokaryotes > Bacteria > other Gammaproteobacteria > Alteromonas)
Genes are placed on KEGG's reference pathway by orthology. The organism may not use every step.
Class: Metabolism > Biosynthesis of other secondary metabolites

## Reactions
L-Tyrosine <=> 3-(4-Hydroxyphenyl)pyruvate. L-Tyrosine + 2-Oxoglutarate <=> 3-(4-Hydroxyphenyl)pyruvate + L-Glutamate (R00734, EC 2.6.1.1, 2.6.1.9). Catalysed by aspartate aminotransferase: EP12_11520; histidinol-phosphate aminotransferase: EP12_16455, EP12_11905.
Prephenate => 3-(4-Hydroxyphenyl)pyruvate. Prephenate + NAD+ <=> 3-(4-Hydroxyphenyl)pyruvate + CO2 + NADH + H+ (R01728, EC 1.3.1.12). Catalysed by chorismate mutase / prephenate dehydrogenase: tyrA (EP12_06485).
